# Biotin metabolism - Brevundimonas sp. SGAir0440
KEGG pathway brev00780
Organism: Brevundimonas sp. SGAir0440 (Prokaryotes > Bacteria > Alphaproteobacteria > Brevundimonas)
Derived from the reference map by orthology, which does not show that the pathway is active here.
Class: Metabolism > Metabolism of cofactors and vitamins

[Pimeloyl-ACP biosynthesis, BioC-BioH pathway, malonyl-ACP => pimeloyl-ACP (module M00572, partly present)]
(1) Malonyl-[acyl-carrier protein] => Malonyl-[acp] methyl ester. Reaction R09543. No gene is listed for this step.
(2) Malonyl-[acp] methyl ester => 3-Ketoglutaryl-[acp] methyl ester. Malonyl-[acp] methyl ester + Malonyl-[acyl-carrier protein] <=> 3-Ketoglutaryl-[acp] methyl ester + CO2 + Acyl-carrier protein (R10115, EC 2.3.1.179, 2.3.1.41). Catalysed by 3-oxoacyl-[acyl-carrier-protein] synthase I: fabB (E7T10_02950); 3-oxoacyl-[acyl-carrier-protein] synthase II: fabF (E7T10_08730).
(3) 3-Ketoglutaryl-[acp] methyl ester => 3-Hydroxyglutaryl-[acp] methyl ester. 3-Ketoglutaryl-[acp] methyl ester + NADPH + H+ <=> 3-Hydroxyglutaryl-[acp] methyl ester + NADP+ (R10116, EC 1.1.1.100). Catalysed by 3-oxoacyl-[acyl-carrier protein] reductase: E7T10_03450, E7T10_06295, fabG (E7T10_08720).
(4) 3-Hydroxyglutaryl-[acp] methyl ester => Enoylglutaryl-[acp] methyl ester. 3-Hydroxyglutaryl-[acp] methyl ester <=> Enoylglutaryl-[acp] methyl ester + H2O (R10117, EC 4.2.1.59). Catalysed by 3-hydroxyacyl-[acyl-carrier-protein] dehydratase: fabZ (E7T10_09300).
(5) Enoylglutaryl-[acp] methyl ester => Glutaryl-[acp] methyl ester. Enoylglutaryl-[acp] methyl ester + NADPH + H+ <=> Glutaryl-[acp] methyl ester + NADP+ (R10118, EC 1.3.1.10). Catalysed by enoyl-[acyl-carrier protein] reductase I: E7T10_00455.
(6) Glutaryl-[acp] methyl ester => 3-Ketopimeloyl-[acp] methyl ester. Glutaryl-[acp] methyl ester + Malonyl-[acyl-carrier protein] <=> 3-Ketopimeloyl-[acp] methyl ester + CO2 + Acyl-carrier protein (R10119, EC 2.3.1.179, 2.3.1.41). Catalysed by 3-oxoacyl-[acyl-carrier-protein] synthase I: fabB; 3-oxoacyl-[acyl-carrier-protein] synthase II: fabF.
(7) 3-Ketopimeloyl-[acp] methyl ester => 3-Hydroxypimeloyl-[acp] methyl ester. 3-Ketopimeloyl-[acp] methyl ester + NADPH + H+ <=> 3-Hydroxypimeloyl-[acp] methyl ester + NADP+ (R10120, EC 1.1.1.100). Catalysed by 3-oxoacyl-[acyl-carrier protein] reductase: E7T10_03450, E7T10_06295, fabG.
(8) 3-Hydroxypimeloyl-[acp] methyl ester => Enoylpimeloyl-[acp] methyl ester. 3-Hydroxypimeloyl-[acp] methyl ester <=> Enoylpimeloyl-[acp] methyl ester + H2O (R10121, EC 4.2.1.59). Catalysed by 3-hydroxyacyl-[acyl-carrier-protein] dehydratase: fabZ.
(9) Enoylpimeloyl-[acp] methyl ester => Pimeloyl-[acyl-carrier protein] methyl ester. Enoylpimeloyl-[acp] methyl ester + NADPH + H+ <=> Pimeloyl-[acyl-carrier protein] methyl ester + NADP+ (R10122, EC 1.3.1.10). Catalysed by enoyl-[acyl-carrier protein] reductase I: E7T10_00455.
(10) Pimeloyl-[acyl-carrier protein] methyl ester => Pimeloyl-[acyl-carrier protein]. Pimeloyl-[acyl-carrier protein] methyl ester + H2O <=> Pimeloyl-[acyl-carrier protein] + Methanol (R09725, EC 3.1.1.85). Catalysed by pimeloyl-[acyl-carrier protein] methyl ester esterase: E7T10_00815.

[Further reactions]
- Dethiobiotin => Biotin. Dethiobiotin + Sulfur donor + 2 S-Adenosyl-L-methionine + 2 e- + 2 H+ <=> Biotin + 2 L-Methionine + 2 5'-Deoxyadenosine (R01078, EC 2.8.1.6). Catalysed by biotin synthase: bioB (E7T10_03485).
- Biotin => Biotinyl-5'-AMP. ATP + Biotin <=> Diphosphate + Biotinyl-5'-AMP (R01074, EC 6.3.4.15). Catalysed by BirA family transcriptional regulator, biotin operon repressor / biotin---[acetyl-CoA-carboxylase] ligase: E7T10_09185.
- Biotinyl-5'-AMP => Holo-[carboxylase]. Biotinyl-5'-AMP + Apo-[carboxylase] <=> AMP + Holo-[carboxylase] (R05145, EC 6.3.4.15). Catalysed by BirA family transcriptional regulator, biotin operon repressor / biotin---[acetyl-CoA-carboxylase] ligase: E7T10_09185.
